Exchange/demand reaction in Escherichia coli O104 H4 str ON2011
Subsystem of AGORA2 Escherichia coli O104 H4 str ON2011, a genome-scale metabolic model of Escherichia coli O104 H4 str ON2011, version 2.01. It holds 581 reactions and 115 genes.

1. Demand for ATP, Cytosolic
   ATP + H2O -> ADP + H+ + phosphate  (cytosol)
   MetaNetX MNXR892

2. DNA replication
   -> DNA replication  (cytosol)
   Genes: unknown gene and O79_RS0114625 and O79_RS0109350 and O79_RS0119205 and unknown genes and (WP_001281210.1 or O79_RS0103820) and unknown gene and O79_RS0110420 and unknown gene and (O79_RS0122890 or WP_000059111.1) and O79_RS0123450 and O79_RS0116125 and O79_RS0102825 and unknown gene and (WP_000072067.1 or O79_RS0122875) and O79_RS0124065 and (WP_001276120.1 or O79_RS0124715 or O79_RS0125515) and O79_RS0113885 and unknown gene and O79_RS0122885 and (WP_000918827.1 or WP_001260358.1 or WP_001141540.1 or O79_RS0115600 or O79_RS0119375) and O79_RS0119160

3. Protein biosynthesis
   -> Protein biosynthesis  (cytosol)
   Genes: O79_RS0120555 and O79_RS0116890 and O79_RS0106775 and O79_RS0120520 and O79_RS0120840 and O79_RS0124320 and O79_RS0101885 and O79_RS0120500 and O79_RS0120495 and O79_RS0120525 and O79_RS0118065 and O79_RS0120545 and O79_RS0119870 and O79_RS0116105 and O79_RS0110470 and O79_RS0120595 and O79_RS0112370 and O79_RS0105665 and O79_RS0122325 and O79_RS0120560 and O79_RS0120530 and O79_RS0120535 and O79_RS0120540 and O79_RS0102885 and O79_RS0119970 and O79_RS0120175 and O79_RS0119370 and O79_RS0120565 and O79_RS0120580 and O79_RS0122320 and O79_RS0119975 and (O79_RS0120485 or O79_RS0115480) and O79_RS0106765 and O79_RS0120590 and O79_RS0106750 and O79_RS0120585 and O79_RS0120575 and O79_RS0118075 and O79_RS0121915 and O79_RS0120515 and O79_RS0120570 and O79_RS0120475 and O79_RS0106760 and (O79_RS0100500 or O79_RS0125060) and O79_RS0120550 and O79_RS0120625 and O79_RS0120505 and O79_RS0116200 and O79_RS0120480 and O79_RS0120510 and O79_RS0120470 and unknown gene and O79_RS0104390 and O79_RS0124315 and (WP_000004454.1 or O79_RS0120425) and O79_RS0102335 and O79_RS0117800 and O79_RS0120460 and unknown gene and O79_RS0107400 and O79_RS0120180 and O79_RS0124325 and O79_RS0118060 and O79_RS0101900 and O79_RS0101560 and O79_RS0121920 and O79_RS0116900 and unknown gene and O79_RS0122895 and O79_RS0113875 and O79_RS0106770 and (O79_RS0124070 or O79_RS0115475) and O79_RS0114355 and O79_RS0112180 and unknown gene and O79_RS0120630 and O79_RS0105985

4. RNA transcription
   -> RNA transcription  (cytosol)
   Genes: O79_RS0124335 and unknown genes and O79_RS0102065 and O79_RS0124330 and (O79_RS0119380 or WP_000437371.1) and O79_RS0101895 and O79_RS0103380 and O79_RS0119325 and O79_RS0120465 and (O79_RS0119890 or WP_001031057.1) and (O79_RS0122900 or WP_000239730.1)

Boundary reactions, cytosol, leaves the system: 4-Hydroxy-benzyl alcohol; 5-deoxyribose; 5-Methylthio-D-ribose; S-Adenosyl-4-methylthio-2-oxobutanoate; glycolaldehyde; Hydroquinone; Sodium; Biotin; 5-Deoxyadenosine; glycine betaine; KDO(2)-lipid IV(A) with laurate; [ThiS protein].

Boundary reactions, cytosol, both ways: 4,5-dihydroxy-2,3-pentanedione; Produced biomass; 5,6-Dimethylbenzimidazole; Sulfur; Thiocarboxy-[ThiS protein].

Boundary reactions, extracellular space, both ways: 1,5-Diaminopentane; 1-hydroxy S-ibuprofen; 1-hydroxy S-ibuprofen-glucuronide; 1-OH-midazolam-glucuronide; 1-OH-midazolam; 2-Dehydro-3-deoxy-D-gluconate; 2-Demethylmenaquinone 8; 2-hydroxy-atorvastatin-acid / ortho-hydroxy-atorvastatin acid; 2-hydroxy-atorvastatin-acyl-glucuronide; 2-hydroxy-atorvastatin-lactone / ortho-hydroxy-atorvastatin lactone; 2-hydroxy-atorvastatin-lactone-glucuronide; 2-hydroxy-S-ibuprofen; 2-hydroxy S-ibuprofen-glucuronide; 2-Oxobutanoate; 2-Hydroxycarbamazepine; 2-Hydroxy Carbamazepine Glucuronide; 2-Hydroxymetronidazole; 2-Hydroxymetronidazole Glucuronide; L-dopa; 3-hydroxy S-ibuprofen; 3-hydroxy S-ibuprofen-glucuronide; 3-methoxy-acetaminophen; 3-Hydroxycarbamazepine; 3-Hydroxy Carbamazepine Glucuronide; 3-Hydroxydesloratadine; 3-Hydroxydesloratadine Glucuronide; 3-Hydroxy N-Desethylamiodarone (3-Hydroxy_MDEA) (M8); 3-Hydroxy N-Desethylamiodarone Glucuronide (3-Hydroxy_MDEA_Glc) (M15); 3-Hydroxymorphinan; 3-Hydroxymorphinan O-Glucuronide; 4-Aminobutanoate; 4-Aminobenzoate; 4-Dehydroxytempol; 4-Dehydroxytempol 1-O-Glucuronide; 4-OH-midazolam-glucuronide; 4-Hydroxydiclofenac; 4-Hydroxydiclofenac Glucuronide; 4-Hydroxybenzyl Ketoprofen; 4-Hydroxybenzyl Ketoprofen Glucuronide; 4-Hydroxy Levamisole (M1); 4-Hydroxy Levamisole Glucuronide; 4-Hydroxymethamphetamine; 4-Hydroxymethamphetamine Glucuronide; 4-Hydroxypropanolol; 4-Hydroxypropranolol Glucuronide; 4-Hydroxytriazolam; 4-Hydroxy Triazolam Glucuronide; 4-Hydroxyvoriconazole; 4-Hydroxyvoriconazole Glucuronide; 4-OH-midazolam; 5-Aminosalicylic Acid (Mesalamine); 5-Fluorouracil; 5-Methyltetrahydrofolate; 5-Hydroxy-Sulfapyridine; 5-Hydroxy-Sulfapyridine-O-Glucuronide; 5-hydroxy-fluvastatin; 5-hydroxy-fluvastatin-glucuronide; 6-beta-OH-gliclazide; 6-beta-OH-gliclazide-glucuronide; 6-hydroxy-fluvastatin; 6-hydroxy-fluvastatin-glucuronide; 7-Aminoclonazepam; 7-beta-OH-gliclazide; 7-beta-OH-gliclazide-glucuronide; 7-Dehydrochenodeoxycholate; 3alpha,12alpha-Dihydroxy-7-oxo-5beta-cholanate; 7-hydroxy-Efavirenz; 7-hydroxy-Efavirenz Glucuronide; 8,14-Dihydroxyefavirenz; 8,14-Dihydroxyefavirenz Glucuronide; 8-hydroxy-Efavirenz; 8-hydroxy-Efavirenz Glucuronide; chenodeoxycholate; L-cysteate(1-); N-Hydroxylated Phenacetin; N-Hydroxylated Phenacetin Glucuronide; R-6-Hydroxywarfarin; R-6-Hydroxywarfarin Glucuronate; R-7-Hydroxywarfarin; R-7-Hydroxy Warfarin Glucuronate; R-8-Hydroxywarfarin; R-8-Hydroxywarfarin Glucuronate; S-4-Hydroxywarfarin; S-4-Hydroxywarfarin Glucuronate; S-6-Hydroxywarfarin; S-6-Hydroxywarfarin Glucuronate; Acetate; N-Acetyl-5-Aminosalicylic Acid; Acetyl 4-Aminobenzoylglycine; Acetyl 4-Aminobenzoylglycine Glucuronide; Acetaldehyde; N-acetyl-D-glucosamine; N-Acetylisoniazid; acetaminophen/ paracetamol; Acetaminophen Glucuronide; Acetaminophen glucuronide; Adenosine; Adenosylcobalamin; 2-Oxoglutarate; D-alanine; L-alanine; L-alanyl-L-aspartate; L-alanyl-L-glutamine; L-alanyl-L-glutamate; L-alanylglycine; L-alanyl-L-histidine; L-alanyl-L-leucine; L-alanyl-L-threonine; Allantoin; 4-Hydroxyalprazolam; 4-Hydroxyalprazolam Glucuronide; Alpha-Hydroxyalprazolam; Alpha-Hydroxyalprazolam Glucuronide; Desmethylalfentanil (AM14); Desmethylalfentanil Glucuronide (AM14 Glucuronide); AM1c (cyclosporine); AM1c-glucuronide (cyclosporine); N-(4-Hydroxyphenyl)Propanamide (AM5); N-(4-Hydroxyphenyl)Propanamide Glucuronide (AM5 Glucuronide); Desmethylnoralfentanil (AM6); Desmethylnoralfentanil Glucuronide (AM6 Glucuronide); Amiodarone; Carboxylamiodarone (M12); Carboxylamiodarone Glucuronide (M19); Amiodarone Glucuronide (M16); 4-Aminobenzoylglycine; 4-Aminobenzoylglycine Glucuronide; Oxidation Product Of M3 M6; Amantadine M6 Glucuronide; 7-Amino Nitrozepam; L-arabinose; Arbutin; L-arginine; L-asparagine; arsenite; arsenate; L-aspartate; atorvastatin-acid; atorvastatin-acyl-glucuronide / G2; atorvastatin-ether-glucuronide -G1; atorvastatin-lactone; atorvastatin-lactone-ether-glucuronide / G3; (Bis-(P-Hydroxyphenyl)-Pyridyl-2-Methane; Bis-(P-Hydroxy-Phenyl)-Pyridyl-2-Methane Glucuronide; BILR 355; BILR M10; BILR M12; BILR M14; BILR M15; BILR M16.

Boundary reactions, extracellular space, both ways: BILR M7; Bosentan; Bosentan Glucuronide; Biotin; butanesulfonate; benzoate; Benzoic Acid Glucuronide; Benzamide; calcium(2+); S-carboxy ibuprofen; S-carboxy ibuprofen glucuronide; Cob(I)alamin; Cob(II)alamin; Carbamazepine; Carbamazepine Glucuronide; Cadmium; CD6168; CD6168 Glucuronide; cellobiose; L-cysteinylglycine; Chloramphenicol; Chloramphenicol 3-Glucuronide; Choline; Cholate; Citrate; Chloride; Celecoxib; Carboxycelecoxib; Carboxycelecoxib Glucuronide; Celecoxib Glucuronide; Clopidogrel Carboxylic Acid; Clopidogrel Acyl-Beta-D-Glucuronide; Carbon dioxide; Co2+; L-Carnitine; cerivastatin-M1; cerivastatin-M23; cytosine; crotonobetaine; Cu2+; cerivastatin-M1-glucuronide; cerivastatin-M23-glucuronide; Cyanate; Cytidine; Clonazepam; Deaminated Amiodarone (M5); Deaminated Amiodarone Glucuronide (M14); 2-deoxyadenosine; Diclofenac; Diclofenac Acyl Glucuronide; deoxycholic acid; Deoxycytidine; Di-N-Desethylamiodarone (DDEA); Di-N-Desethylamiodarone Glucuronide Conjugate (DDEA_Glc); Desmethylastemizole; Desmethylastemozole Glucuronide; Gemcitabine; 2,2-Difluorodeoxyuridine; glycochenodeoxycholate; Deoxyguanosine; 5,6-Dihydro-5-fluorouracil; 2,3-dihydroxicinnamic acid; 3-(2,3-Dihydroxyphenyl)propanoate; Digoxin; Digoxin 16-Glucuronide; Deoxyinosine; Deleobuvir; Deleobuvir Glucuronide; Dimethylamine; Dimethyl sulfide; Dimethyl sulfoxide; 5-O-Desmethyl Donepezil; 6-O-Desmethyldonepezil; Donepezil Metabolite M11; Donepezil Metabolite M12; Donepezil Metabolite M13; Donepezil Metabolite M14; Donepezil Metabolite M9; Etravarine Dihydroxylated (M4, M5, M6); Etravarine Dihydroxylated Glucuronide; Dihydroxyvoriconazole; Dihydroxyvoriconazole Glucuronide; Dopamine; 2-deoxy-D-ribose; Deoxyuridine; Dextrorphan; Dextrorphan O-Glucuronide; Efavirenz; Efavirenz Glucuronide; Eltrombopag; Eltrombopag Glucuronide (M2); Eltrombopag M3 (Glucuronide Conjugate); Eltrombopag M4 (Glucuronide Conjugate); Estradiol c; 17beta-estradiol 3-glucosiduronic acid; Estriol c; 16-Glucuronide-estriol; Estrone cytosol; estrone 3-glucosiduronic acid; Ethanolamine; ethanesulfonate; Ethanol; Ezetimibe; Ezetimibe Glucuronide; formaldehyde; 5-Fluorocytosine; Fe2+; Fe3+; Ferrichrome; Folate; Formate; D-Fructose; D-Fructuronate; L-Fucose 1-phosphate; Fumarate; fluvastatin; fluvstatin-glucuronide; des-isopropyl-dihydro-fluvastatin-tetranor; des-isopropyl-dihydro-fluvastatin-tetranor-glucuronide; D-Glucose 6-phosphate; D-Galactose; D-Galactarate; D-Galactonate; galactitol; D-Galacturonate; D-Glucosamine; gamma-butyrobetaine; glycocholate; glucuronide-conjugate of 3-methoxy-acetaminophen; D-glucose; D-gluconate; D-glucarate(2-); D-glucuronate; L-glutamine; Galantamine; Galantamine Glucuronide; L-glutamate; Glycine; Glycyl-L-asparagine; Glycyl-L-aspartate; glycine betaine; Glycerol; Glycerol 3-phosphate; glycolate; Gly-Cys; Glycyl-L-glutamine; Glycyl-L-glutamate; Glycylleucine; Glycyl-L-methionine; Glycylphenylalanine.

Boundary reactions, extracellular space, both ways: Glycylproline; Glycyl-L-tyrosine; Gemfibrozil; Gemfibrozil 1-O-Beta-Glucuronide; Gemfibrozil M1 (4-Ring Hydroxylated Metabolite); Gemfibrozil M2 (Benzyl Alcohol Metabolite); Gemfibrozil M3 (Benzoic Acid Metabolite); M3 Glucuronide; M2 Glucuronide; M1 Glucuronide; Guanosine; glucuronide-thiomethyl-acetaminophen conjugate; proton; Hydrogen; Water; Hexadecanoate (n-C16:0); hexanesulfonate; Hg2+; L-histidine; Hesperetin; Hesperetin 3,7-Diglucuronide; Hesperetin 3-O-Glucuronide (Aglycone Of Hesperidin); Hesperetin 3-O-Sulfate; Hesperetin 3-O-Glucuronide 7-Sulfate; Hesperetin 7-O-Glucuronide (Aglycone Of Hesperidin); Hesperetin 7-O-Sulfate; Hesperetin 7-O-Glucuronide 3-Sulfate; Hypoxanthine; ibuprofen-S; ibuprofen acyl glucuronide; L-Idonate; L-isoleucine; Indomethacin; Indomethacin Glucuronide; indole-3-acetate; Indole; Inosine; Indinavir; Indanyl Glucuronide M1; Isethionic acid; Isoniazid; Isosorbide 5-Mononitrate; Isosorbide 5-Mononitrate 2-Beta-D-Glucuronide; potassium; Ketoprofen (2-(3-Benzoylphenyl)Propionic Acid); Ketoprofen Glucuronide; D-lactate; L-lactate; Lactulose; Lactose; L-leucine; Losartan-E3174/ losartan-M6; Losartan; Losartan-N1-glucuronide; Losartan-M4 (glucuronide derivative); Losartan-N2-glucuronide / Losartan-M7; L-lysine; L-malate; Maltose; Maltohexaose; maltotriose; D-Mannose; D-Mannose 6-phosphate; mannotriose (beta-1,4); Midazolam; Midazolam Glucuronide; Midazolam-Glucuronide; Melibiose; methanol; D-Methionine; L-methionine; L-methionyl-L-alanine; L-methionine-R-sulfoxide; L-Methionine Sulfoxide; magnesium; Misonidazole; Misonidazole Glucuronide; Mn2+; D-Mannitol; 3-(n-Morpholino)Propanesulfonic Acid; Menaquinone 7; Menaquinone 8; Morphine; Morphine 3-Glucuronide; Morphine 6-Glucuronide; methanesulfonate; Metronidazole; Metronidazole Beta-D-Glucuronide; Sodium; Nicotinate; Nicotinamide; Nitrosochloramphenicol; Ammonium; NMN; Nitrite; Nitrate; Nisoldipine (M5); Nisoldipine (M5) Glucuronide; Norverapamil; Norverapamil Glucuronide; Nitrazepam, Benzalin, Neozepam; O2; octadecanoate (n-C18:0); O-Desmethylepigalantamine; O-Desmethylepigalantamine Glucuronide; O-Desmethylgalantamine; O-Desmethylgalantamine Glucuronide; Etravarine Monohydroxylated (M1, M2, M3); Etravarine Monohydroxylated Glucuronide (M7); P-Hydroxyphenobarbital; Phenobarbital O-Glucuronide; Ornithine; oxalate(2-); phenylacetate; Lead; p-Cresol; L-phenylalanine; Protoheme; p-hydroxyphenylpropionic acid; 3-(3-Hydroxyphenyl)Propionate Glucuronide; Phenacetin Glucuronide; hydrogenphosphate; Pimelate; (R)-Pantothenate; Propionate; Diphosphate; Phenylpropanoate; L-proline; Probenecid; Probenecid Acyl Beta-D-Glucuronide; Prontosil; Prontosil Glucuronide; Propranolol; Propranolol Glucuronide; Paroxetine Mi; Paroxetine Mii; Paroxetine Mii Glucuronide; Paroxetine Mi Glucuronide; Putrescine; pitavastatin; pitavastatin-glucuronide; pravastatin; pravastatin glucuronide; Pyridoxamine; Pyridoxal; Pyridoxine; R406; Lactam N-Glucuronide Of R406; R529; Glucuronide R529.

Boundary reactions, extracellular space, both ways: R788 (Fostamatinib); Regorafenib; regorafenib-N-ß-glucuronide; Repaglinide; Repaglinide Acyl-Beta-D-Glucuronide; D-ribose; Riboflavin; L-Rhamnose; SKF 104557 (N-Despropyl Ropinirole); SKF 104557 Carbamyl Glucuronide; SKF 96990; SKF 96990 Glucuronide; Hydroxy Ropinirole; SKF 89124 Glucuronide; rosuvastatin; rosuvastatin-glucuronide; Salicin; Sb-611855 (Intermediate Of M3); Sb_Y (Intermediate Of M4); D-glucitol; SCH 488128; SCH 57871; SCH 57871 Glucuronide; selenate; selenite; D-serine; L-serine; Nw 1689 (N-Dealkylated Safinamide); Nw 1689 Acyl Glucuronide; Sulfathiazole; Sulfathiazole Glucuronide; Siroheme; simvastatin-acyl-glucuronide; 2-Sulfamoylacetylphenol; 2-Sulfamoylacetylphenol Glucuronide; simvastatin dihydroxy acid form; SN-38; SN38 glucuronide; sulfate; Spermidine; Sulfinpyrazone; Sulfinpyrazone Glucuronide; Sulfinpyrazone Sulfone; Sulfinpyrazone Sulfone Glucuronide; Sitagliptin; Sitagliptin M3 (Ether Glucuronide Conjugate Of A Hydroxylated Derivative); Sitagliptin M4 (N-Carbomyl Glucuronide Conjugate); Stachyose; Succinate; Sucrose; sulfoacetate; D-Tagaturonate; N-(2-Methyl-3-Chlorophenyl)-Anthranilic Acid; Taurine; taurocholate; taurochenodeoxycholate; Taurodeoxycholic acid; Troglitazone; Troglitazone Glucuronide; 5,6,7,8-Tetrahydrofolate; Thiamin; L-threonine; thiomethyl-sulphoxide-conjugate-acetaminophen; Thymidine; Tolfenamic Acid; Tolfenamic Acid 1A; Tolfenamic Acid 1B; Tolfenamic Acid 1X; Tolfenamic Acid 2; Tolfenamic Acid 2A; Tolfenamic Acid 3; Tolfenamic Acid 4; N-(2-Hydroxymethyl-3-Chlorophenyl)-Anthranilic Acid; N-(2-Hydroxymethyl-3-Chloro-4-Hydroxyphenyl)-Anthranilic Acid; N-(2-Formyl-3-Chlorophenyl) Anthranilic Acid; N-(2-Methyl-3- Chloro-4-Hydroxyphenyl)-Anthranilic Acid; Tolfenamic Acid M4A; N-(2-Methyl-3-Chloro-5-Hydroxyphenyl)-Anthranilic Acid; Tolfenamic Acid M5A; Tolfenamic Acid M5B; N-(2-Carboxy-3-Chlorophenyl)-Anthranilic Acid; N-(2-Methyl-3-Chloro-4-Metoxyphenyl)-Anthranilic Acid; Telmisartan; Telmisartan Glucuronide; trimethylamine; thiomethyl-conjugate-acetaminophen; Trimethylamine N-oxide; Tolcapone; Tolcapone N-Acetyl Amino Metabolite; Tolcapone N-Acetyl Amino Glucuronide; Tolcapone Amine Derivative; Tolcapone Amine Glucuronide; Tolcapone 3-Beta-D-Glucuronide; Tempol 1-O-Glucuronide And 4-O-Glucoside; Tempol 4-O-Glucoside; Tempol 4-O-Glucuronide; Tempol Hydroxylamine; Trehalose; L-tryptophan; thiomethyl-sulphoxide-acetaminophen-glucuronide; thiosulfate(2-); tetradecanoate (n-C14:0); L-tyrosine; uracil; Uridine; L-valine; Xanthine; xanthosine; aldehydo-D-xylose; Zinc.